Oxidative Phosphorylation in Parabacteroides distasonis
Subsystem of Parabacteroides_distasonis_MODEL (pavan-kumar-s/community_modelling), a genome-scale metabolic model of Parabacteroides distasonis. It holds 6 reactions and 6 genes.
The model file names no subsystems; reactions are grouped by the subsystem or pathway that their identifiers have in BiGG, VMH, KEGG or MetaCyc, so a group may be only a fragment of its pathway.

reaction | equation | compartment | EC | gene rule | PMID
hydrogenase (ubiquinone-8: 2 protons) (periplasm) | 2 H+ [cytosol] + H2 [cytosol] + Ubiquinone-8 [cytosol] -> 2 H+ [extracellular space] + Ubiquinol-8 [cytosol] | several | 1.18.99.1 | Parabacteroides_distasonis.CDS.2483 | -
NADH dehydrogenase (menaquinone-8 & 0 protons) | NADH + H+ + Menaquinone 8 -> NAD + Menaquinol 8 | cytosol | 1.6.5.3 | Parabacteroides_distasonis.CDS.1565 | -
quinone reductase | NADH + H+ + 2-Demethylmenaquinone 8 -> NAD + 2-Demethylmenaquinol 8 | cytosol | 1.6.5.3, 1.6.5.2 | Parabacteroides_distasonis.CDS.1565 | -
Nitrate reductase (Ubiquinol-8) (periplasm) | 2 H+ [cytosol] + Nitrate [cytosol] + Ubiquinol-8 [cytosol] -> H2O [cytosol] + 2 H+ [extracellular space] + Nitrite [cytosol] + Ubiquinone-8 [cytosol] | several | 1.7.99.4 | Parabacteroides_distasonis.CDS.1453 | -
cytochrome oxidase bo3 (ubiquinol-8: 2.5 protons) | 0.5 O2 [cytosol] + 2.5 H+ [cytosol] + Ubiquinol-8 [cytosol] -> H2O [cytosol] + 2.5 H+ [extracellular space] + Ubiquinone-8 [cytosol] | several | - | (Parabacteroides_distasonis.CDS.2484 and Parabacteroides_distasonis.CDS.2483) or Parabacteroides_distasonis.CDS.3827 | -
Ferrocytochrome-c:hydrogen-peroxide oxidoreductase | H2O2 + 2 H+ + 2 Cytochrome c2+ <-> 2 H2O + 2 Cytochrome c3+ | cytosol | 1.11.1.5 | Parabacteroides_distasonis.CDS.713 | -

Genes: Parabacteroides_distasonis.CDS.2483, Parabacteroides_distasonis.CDS.1565, Parabacteroides_distasonis.CDS.1453, Parabacteroides_distasonis.CDS.2484, Parabacteroides_distasonis.CDS.3827, Parabacteroides_distasonis.CDS.713